A KEGG organism pathway
Organism: Yersinia pseudotuberculosis ATCC 6904 (Prokaryotes > Bacteria > Enterobacteria > Yersinia)
Projected from a reference pathway through KEGG orthologs, so not all of it need apply to this organism.

Reactions:
- L-Aspartate => 4-Phospho-L-aspartate. ATP + L-Aspartate <=> ADP + 4-Phospho-L-aspartate (R00480, EC 2.7.2.4). Catalysed by aspartate kinase: DJ40_2756; bifunctional aspartokinase / homoserine dehydrogenase 1: thrA (DJ40_1768); bifunctional aspartokinase / homoserine dehydrogenase 2: metL (DJ40_2318).
- Sulfate => Adenylyl sulfate. ATP + Sulfate <=> Diphosphate + Adenylyl sulfate (R00529, EC 2.7.7.4). Catalysed by sulfate adenylyltransferase subunit 1: cysN (DJ40_1606); sulfate adenylyltransferase subunit 2: cysD (DJ40_1607).
- Pyruvate + L-Aspartate 4-semialdehyde => (2S,4S)-4-Hydroxy-2,3,4,5-tetrahydrodipicolinate. L-Aspartate 4-semialdehyde + Pyruvate <=> (2S,4S)-4-Hydroxy-2,3,4,5-tetrahydrodipicolinate + H2O (R10147, EC 4.3.3.7). Catalysed by 4-hydroxy-tetrahydrodipicolinate synthase: dapA (DJ40_3757).
- (2S,4S)-4-Hydroxy-2,3,4,5-tetrahydrodipicolinate => 2,3,4,5-Tetrahydrodipicolinate. 2,3,4,5-Tetrahydrodipicolinate + NAD+ + H2O <=> (2S,4S)-4-Hydroxy-2,3,4,5-tetrahydrodipicolinate + NADH + H+ (R04198, EC 1.17.1.8). Catalysed by 4-hydroxy-tetrahydrodipicolinate reductase: dapB (DJ40_1746).
- (2S,4S)-4-Hydroxy-2,3,4,5-tetrahydrodipicolinate => 2,3,4,5-Tetrahydrodipicolinate. 2,3,4,5-Tetrahydrodipicolinate + NADP+ + H2O <=> (2S,4S)-4-Hydroxy-2,3,4,5-tetrahydrodipicolinate + NADPH + H+ (R04199, EC 1.17.1.8). Catalysed by 4-hydroxy-tetrahydrodipicolinate reductase: dapB.

Other genes on the map:
- asd (DJ40_2605): aspartate-semialdehyde dehydrogenase [K00133; EC 1.2.1.11]

This pathway is Monobactam biosynthesis - Yersinia pseudotuberculosis ATCC 6904.
KEGG pathway ypq00261
Class: Metabolism > Biosynthesis of other secondary metabolites

Monobactams are beta-lactam antibiotics containing a monocyclic beta-lactam nucleus, which is structurally different from penicillin and cephalosporin core structures with another fused ring. This diagram shows biosynthesis of nocardicin A, a naturally occurring monobactam, via the pentapeptide formed by condensation of L-4-hydroxyphenylglycine (L-pHPG), L-arginine and L-serine. Other naturally occurring monobactams are also shown but the biosynthetic pathway is not yet fully characterized. Sulfazecin and other 3-aminomonobactamic acid derivatives are derived from serine or threonine, and tabtoxinine-beta-lactam is a phytotoxin. Aztreonam, a synthetic monobactam originally isolated as SQ 26,180 from Chromobacterium violaceum, is the first clinically used monobactam.
